Cardiolipin Biosynthesis CL(16:0/16:0/16:0/20:2(11Z,14Z)) (SMP0280236)

Organism: Mus musculus
Category: Metabolite Pathway / Metabolic

Reactions among these elements:
1. Dihydroxyacetone phosphate + NADH => Glycerol 3-phosphate + NAD; catalyst: Glycerol-3-phosphate dehydrogenase [NAD(+)], cytoplasmic (Gpd1)
2. LysoPA(16:0/0:0) => PA(16:0/16:0); catalyst: Phosphatidate cytidylyltransferase 2
3. Cytidine triphosphate + PA(16:0/16:0) => Pyrophosphate + CDP-DG(16:0/16:0); catalyst: Phosphatidate cytidylyltransferase 2 (Cds2)
4. CDP-DG(16:0/16:0) => PGP(16:0/16:0); catalyst: CDP-diacylglycerol--glycerol-3-phosphate 3-phosphatidyltransferase, mitochondrial (Pgs1)
5. PGP(16:0/16:0) => PG(16:0/16:0); catalyst: Phosphatidylglycerophosphatase and protein-tyrosine phosphatase 1 (Ptpmt1)
6. PGP(16:0/16:0) + Water => PG(16:0/16:0) + Phosphate; catalyst: Phosphatidylglycerophosphatase and protein-tyrosine phosphatase 1 (Ptpmt1)
7. CDP-DG(16:0/16:0) + Glycerol 3-phosphate => PGP(16:0/16:0) + Cytidine monophosphate; catalyst: CDP-diacylglycerol--glycerol-3-phosphate 3-phosphatidyltransferase, mitochondrial (Pgs1)

Proteins:
Glycerol-3-phosphate dehydrogenase [NAD(+)], cytoplasmic (Gpd1, P13707); Glycerol-3-phosphate dehydrogenase [NAD(+)], cytoplasmic (Gpd1, Q5DTS5); 1-Acyl-sn-glycerol-3-phosphate acyltransferase epsilon (Agpat5, Q9D1E8); 1-acyl-sn-glycerol-3-phosphate acyltransferase epsilon (Agpat5, Q8CGN6); Phosphatidate cytidylyltransferase 2 (Cds2, Q99L43); Phosphatidate cytidylyltransferase 2 (Cds2, Q6NSU1); CDP-diacylglycerol--glycerol-3-phosphate 3-phosphatidyltransferase, mitochondrial (Pgs1, Q8BHF7); CDP-diacylglycerol--glycerol-3-phosphate 3-phosphatidyltransferase, mitochondrial (Pgs1, Q8R4R7); Phosphatidylglycerophosphatase and protein-tyrosine phosphatase 1 (Ptpmt1, Q66GT5); Phosphatidylglycerophosphatase and protein-tyrosine phosphatase 1 (Ptpmt1, Q9D622); Glycerol-3-phosphate acyltransferase; Cardiolipin synthase

Genes in the diagram:
Gpam, Crls1

Metabolites:
CDP-DG(16:0/16:0); Coenzyme A; Cytidine monophosphate; Cytidine triphosphate; Dihydroxyacetone phosphate; Glycerol 3-phosphate; Hydrogen Ion; LysoPA(16:0/0:0); NAD; NADH; PA(16:0/16:0); PG(16:0/16:0); PGP(16:0/16:0); Phosphate; Pyrophosphate; Water

Summary:
Cardiolipin (CL) is an important component of the inner mitochondrial membrane where it constitutes about 20% of the total lipid composition. It is essential for the optimal function of numerous enzymes that are involved in mitochondrial energy metabolism (Wikipedia). Cardiolipin biosynthesis occurs mainly in the mitochondria, but there also exists an alternative synthesis route for CDP-diacylglycerol that takes place in the endoplasmic reticulum. This second route may supplement this pathway. All membrane-localized enzymes are coloured dark green in the image. First, dihydroxyacetone phosphate (or glycerone phosphate) from glycolysis is used by the cytosolic enzyme glycerol-3-phosphate dehydrogenase [NAD(+)] to synthesize sn-glycerol 3-phosphate. Second, the mitochondrial outer membrane enzyme glycerol-3-phosphate acyltransferase esterifies an acyl-group to the sn-1 position of sn-glycerol 3-phosphate to form 1-acyl-sn-glycerol 3-phosphate (lysophosphatidic acid or LPA). Third, the enzyme 1-acyl-sn-glycerol-3-phosphate acyltransferase converts LPA into phosphatidic acid (PA or 1,2-diacyl-sn-glycerol 3-phosphate) by esterifying an acyl-group to the sn-2 position of the glycerol backbone. PA is then transferred to the inner mitochondrial membrane to continue cardiolipin synthesis. Fourth, magnesium-dependent phosphatidate cytidylyltransferase catalyzes the conversion of PA into CDP-diacylglycerol. Fifth, CDP-diacylglycerol--glycerol-3-phosphate 3-phosphatidyltransferase synthesizes phosphatidylglycerophosphate (PGP). Sixth, phosphatidylglycerophosphatase and protein-tyrosine phosphatase dephosphorylates PGP to form phosphatidylglycerol (PG). Last, cardiolipin synthase catalyzes the synthesis of cardiolipin by transferring a phosphatidyl group from a second CDP-diacylglycerol to PG. It requires a divalent metal cation cofactor.

References:
PMID 3027100, PMID 3755721, PMID 3015943, PMID 1721057, PMID 16682971, PMID 16141072